# Biosynthesis of various plant secondary metabolites - Microbulbifer sp. A4B17
KEGG pathway mii00999
Organism: Microbulbifer sp. A4B17 (Prokaryotes > Bacteria > other Gammaproteobacteria > Microbulbifer)
Derived from the reference map by orthology, which does not show that the pathway is active here.
Class: Metabolism > Biosynthesis of other secondary metabolites

Reactions
* L-Methionine => S-Adenosyl-L-methionine. Orthophosphate + Diphosphate + S-Adenosyl-L-methionine <=> ATP + L-Methionine + H2O (R00177, EC 2.5.1.6). Catalysed by S-adenosylmethionine synthetase: BTJ40_04470, BTJ40_21345.
* cis-beta-D-Glucosyl-2-hydroxycinnamate => cis-2-Hydroxycinnamate. cis-beta-D-Glucosyl-2-hydroxycinnamate + H2O <=> cis-2-Hydroxycinnamate + D-Glucose (R04998, EC 3.2.1.21). Catalysed by beta-glucosidase: BTJ40_06380.
* 3-Dehydroshikimate => 3,5-Dehydroshikimate. 3-Dehydroshikimate + NADP+ <=> 3,5-Dehydroshikimate + NADPH + H+ (R12885, EC 1.1.1.25). Catalysed by shikimate dehydrogenase: BTJ40_00165.
